Pathway: Degradation of aromatic compounds - Austwickia sp. Fred_18-Q3-R57-64_BATAC.85v2
KEGG pathway aus01220
Organism: Austwickia sp. Fred_18-Q3-R57-64_BATAC.85v2 (Prokaryotes > Bacteria > Actinomycetota > Austwickia)
Genes are placed on KEGG's reference pathway by orthology. The organism may not use every step.
Class: Pathway map

Catechol meta-cleavage, catechol => acetyl-CoA / 4-methylcatechol => propanoyl-CoA (module M00569, partly present):
1) Catechol => 2-Hydroxymuconate semialdehyde. Catechol + Oxygen <=> 2-Hydroxymuconate semialdehyde (R00816, EC 1.13.11.2). Catalysed by catechol 2,3-dioxygenase: IPK37_11635.
2) 2-Hydroxymuconate semialdehyde => 2-Hydroxymuconate. 2-Hydroxymuconate semialdehyde + NAD+ + H2O <=> 2-Hydroxymuconate + NADH + H+ (R02762, EC 1.2.1.85). Catalysed by aminomuconate-semialdehyde/2-hydroxymuconate-6-semialdehyde dehydrogenase: IPK37_11700.
3) 2-Hydroxymuconate <=> gamma-Oxalocrotonate (R03966, EC 5.3.2.6). Catalysed by 4-oxalocrotonate tautomerase: IPK37_11695.
4) gamma-Oxalocrotonate => 2-Hydroxy-2,4-pentadienoate. gamma-Oxalocrotonate <=> 2-Hydroxy-2,4-pentadienoate + CO2 (R02602, EC 4.1.1.77). Catalysed by 2-oxo-3-hexenedioate decarboxylase: IPK37_11690.
* Alternative to steps 2-4: 2-Hydroxymuconate semialdehyde => 2-Hydroxy-2,4-pentadienoate. 2-Hydroxy-2,4-pentadienoate + Formate <=> 2-Hydroxymuconate semialdehyde + H2O (R02604, EC 3.7.1.9). Catalysed by 2-hydroxymuconate-semialdehyde hydrolase: IPK37_03225.
5) 2-Hydroxy-2,4-pentadienoate => 4-Hydroxy-2-oxopentanoate. Reaction R02601. No gene is listed for this step.
6) 4-Hydroxy-2-oxopentanoate => Pyruvate + Acetaldehyde. Acetaldehyde + Pyruvate <=> 4-Hydroxy-2-oxopentanoate (R00750, EC 4.1.3.39). Catalysed by 4-hydroxy 2-oxovalerate aldolase: dmpG (IPK37_11685).
7) Acetaldehyde => Acetyl-CoA. Acetaldehyde + CoA + NAD+ <=> Acetyl-CoA + NADH + H+ (R00228, EC 1.2.1.10). Catalysed by acetaldehyde dehydrogenase: IPK37_11680.
8) New starting compound: 4-Methylcatechol => 2-Hydroxy-5-methyl-cis,cis-muconic semialdehyde. 4-Methylcatechol + Oxygen <=> 2-Hydroxy-5-methyl-cis,cis-muconic semialdehyde (R05295, EC 1.13.11.2). Catalysed by catechol 2,3-dioxygenase: IPK37_11635.
9) 2-Hydroxy-5-methyl-cis,cis-muconic semialdehyde => 2-Hydroxy-5-methyl-cis,cis-muconate. 2-Hydroxy-5-methyl-cis,cis-muconic semialdehyde + NAD+ + H2O <=> 2-Hydroxy-5-methyl-cis,cis-muconate + NADH + H+ (R05353, EC 1.2.1.85). Catalysed by aminomuconate-semialdehyde/2-hydroxymuconate-6-semialdehyde dehydrogenase: IPK37_11700.
10) 2-Hydroxy-5-methyl-cis,cis-muconate <=> 2-Oxo-5-methyl-cis-muconate (R05389, EC 5.3.2.6). Catalysed by 4-oxalocrotonate tautomerase: IPK37_11695.
11) 2-Oxo-5-methyl-cis-muconate => 2-Hydroxy-cis-hex-2,4-dienoate. 2-Oxo-5-methyl-cis-muconate <=> 2-Hydroxy-cis-hex-2,4-dienoate + CO2 (R05374, EC 4.1.1.77). Catalysed by 2-oxo-3-hexenedioate decarboxylase: IPK37_11690.
* Alternative to steps 9-11: 2-Hydroxy-5-methyl-cis,cis-muconic semialdehyde => 2-Hydroxy-cis-hex-2,4-dienoate. 2-Hydroxy-5-methyl-cis,cis-muconic semialdehyde + H2O <=> Formate + 2-Hydroxy-cis-hex-2,4-dienoate (R05865, EC 3.7.1.9). Catalysed by 2-hydroxymuconate-semialdehyde hydrolase: IPK37_03225.
12) 2-Hydroxy-cis-hex-2,4-dienoate => 4-Hydroxy-2-oxohexanoic acid. Reaction R05864. No gene is listed for this step.
13) 4-Hydroxy-2-oxohexanoic acid => Pyruvate + Propanal. Reaction R05298. No gene is listed for this step.
14) Propanal => Propanoyl-CoA. Reaction R09097. No gene is listed for this step.

Further reactions:
* trans-Cinnamate => cis-3-(3-Carboxyethenyl)-3,5-cyclohexadiene-1,2-diol. trans-Cinnamate + Oxygen + NADH + H+ <=> cis-3-(3-Carboxyethenyl)-3,5-cyclohexadiene-1,2-diol + NAD+ (R06783, EC 1.14.12.19). Catalysed by 3-phenylpropionate/trans-cinnamate dioxygenase ferredoxin reductase component: IPK37_11460; 3-phenylpropionate/trans-cinnamate dioxygenase ferredoxin component: IPK37_17865.
* 2-Oxo-2,3-dihydrofuran-5-acetate => 3-Oxoadipate. 2-Oxo-2,3-dihydrofuran-5-acetate + H2O <=> 3-Oxoadipate (R02991, EC 3.1.1.24). Catalysed by 3-oxoadipate enol-lactonase: IPK37_11205.
* Benzene => Phenol. Benzene + Oxygen + NADH + H+ <=> Phenol + NAD+ + H2O (R10042, EC 1.14.13.244). Catalysed by phenol/toluene 2-monooxygenase (NADH) P3/A3: IPK37_11620; phenol/toluene 2-monooxygenase (NADH) P1/A1: IPK37_11610; phenol/toluene 2-monooxygenase (NADH) P4/A4: IPK37_11625; phenol/toluene 2-monooxygenase (NADH) P5/A5: IPK37_11640.
* Phenol => Catechol. Phenol + Oxygen + NADH + H+ <=> Catechol + NAD+ + H2O (R10043, EC 1.14.13.244). Catalysed by phenol/toluene 2-monooxygenase (NADH) P3/A3: IPK37_11620; phenol/toluene 2-monooxygenase (NADH) P1/A1: IPK37_11610; phenol/toluene 2-monooxygenase (NADH) P4/A4: IPK37_11625; phenol/toluene 2-monooxygenase (NADH) P5/A5: IPK37_11640.
* 2,3-Dihydroxytoluene => 2-Hydroxy-6-keto-2,4-heptadienoate. 2,3-Dihydroxytoluene + Oxygen <=> 2-Hydroxy-6-keto-2,4-heptadienoate (R04089, EC 1.13.11.2). Catalysed by catechol 2,3-dioxygenase: IPK37_11635.
* Toluene => o-Cresol. Toluene + Oxygen + NADH + H+ <=> o-Cresol + NAD+ + H2O (R03560, EC 1.14.13.243). Catalysed by phenol/toluene 2-monooxygenase (NADH) P3/A3: IPK37_11620; phenol/toluene 2-monooxygenase (NADH) P1/A1: IPK37_11610; phenol/toluene 2-monooxygenase (NADH) P4/A4: IPK37_11625; phenol/toluene 2-monooxygenase (NADH) P5/A5: IPK37_11640.
* o-Cresol => 2,3-Dihydroxytoluene. o-Cresol + Oxygen + NADH + H+ <=> 2,3-Dihydroxytoluene + NAD+ + H2O (R03608, EC 1.14.13.243). Catalysed by phenol/toluene 2-monooxygenase (NADH) P3/A3: IPK37_11620; phenol/toluene 2-monooxygenase (NADH) P1/A1: IPK37_11610; phenol/toluene 2-monooxygenase (NADH) P4/A4: IPK37_11625; phenol/toluene 2-monooxygenase (NADH) P5/A5: IPK37_11640.
* 3-Vinylcatechol => 2-Hydroxy-6-oxoocta-2,4,7-trienoate. 3-Vinylcatechol + Oxygen <=> 2-Hydroxy-6-oxoocta-2,4,7-trienoate (R05404, EC 1.13.11.2). Catalysed by catechol 2,3-dioxygenase: IPK37_11635.
* 2-Hydroxy-6-oxoocta-2,4,7-trienoate => Acrylic acid + 2-Hydroxy-2,4-pentadienoate. 2-Hydroxy-6-oxoocta-2,4,7-trienoate + H2O <=> 2-Hydroxy-2,4-pentadienoate + Acrylic acid (R05362, EC 3.7.1.9). Catalysed by 2-hydroxymuconate-semialdehyde hydrolase: IPK37_03225.
* Phenylpropanoate => cis-3-(Carboxy-ethyl)-3,5-cyclo-hexadiene-1,2-diol. Phenylpropanoate + Oxygen + NADH + H+ <=> cis-3-(Carboxy-ethyl)-3,5-cyclo-hexadiene-1,2-diol + NAD+ (R06782, EC 1.14.12.19). Catalysed by 3-phenylpropionate/trans-cinnamate dioxygenase ferredoxin reductase component: IPK37_11460; 3-phenylpropionate/trans-cinnamate dioxygenase ferredoxin component: IPK37_17865.
* 1-Hydroxymethylnaphthalene => 1-Naphthaldehyde. 1-Hydroxymethylnaphthalene + NAD+ <=> 1-Naphthaldehyde + NADH + H+ (R06917, EC 1.1.1.1). Catalysed by alcohol dehydrogenase: IPK37_17830; alcohol dehydrogenase, propanol-preferring: IPK37_17830, adhP (IPK37_19430).
* (2-Naphthyl)methanol => 2-Naphthaldehyde. (2-Naphthyl)methanol + NAD+ <=> 2-Naphthaldehyde + NADH + H+ (R06927, EC 1.1.1.1). Catalysed by alcohol dehydrogenase: IPK37_17830; alcohol dehydrogenase, propanol-preferring: IPK37_17830, adhP.
